phaeogem Thalassiosira pseudonana: formaldehyde oxidation VII (THF pathway)
Organism: Thalassiosira pseudonana
4 reactions and 5 genes.

- an N10-formyltetrahydrofolate + H2O -> a tetrahydrofolate + formate + H+ in the cytosol. formyltetrahydrofolate deformylase, encoded by THAPSDRAFT_37493.
- formaldehyde + a tetrahydrofolate -> a 5,10-methylenetetrahydrofolate + H2O in the cytosol. formaldehyde thf binding, no gene assigned.
- NADP+ + a 5,10-methylenetetrahydrofolate <-> a 5,10-methenyltetrahydrofolate + NADPH in the cytosol. 5, 10-methylenetetrahydrofolate dehydrogenase, encoded by (THAPSDRAFT_33000) or (THAPSDRAFT_1057) or (THAPSDRAFT_31412) or (THAPSDRAFT_34399).
- a 5,10-methenyltetrahydrofolate + H2O <-> an N10-formyltetrahydrofolate + H+ in the cytosol. 5, 10-methylenetetrahydrofolate dehydrogenase, encoded by (THAPSDRAFT_33000) or (THAPSDRAFT_1057) or (THAPSDRAFT_34399).